Thiamine metabolism in Streptococcus agalactiae str Gottschalk 1002A
Subsystem of AGORA2 Streptococcus agalactiae str Gottschalk 1002A, a genome-scale metabolic model of Streptococcus agalactiae str Gottschalk 1002A, version 2.01. It holds 10 reactions and 18 genes.

- Adenylyl-[ThiS protein] + S-sulfanylcysteine-[IscS protein] + NADPH ⇌ AMP + HS-[IscS protein] + NADP+ + Thiocarboxy-[ThiS protein] in the cytosol. tRNA uracil 4-sulfurtransferase, encoded by 1105236.3.55_21.peg.
- ATP + L-cysteine + 1-deoxy-D-xylulose 5-phosphate + L-tyrosine → 4-Hydroxy-benzyl alcohol + 4-Methyl-5-(2-phosphoethyl)-thiazole + L-alanine + AMP + CO2 + H2O + H+ + Diphosphate in the cytosol. thiazole phosphate synthesis, encoded by unknown genes and (SAG0192_RS115780 or WP_000638895.1 or WP_017650583.1 or WP_000639602.1 or WP_000863499.1) and unknown gene. MetaNetX MNXR69971.
- 2-Methyl-4-amino-5-hydroxymethylpyrimidine diphosphate + 4-Methyl-5-(2-phosphoethyl)-thiazole + H+ → Diphosphate + Thiamin monophosphate in the cytosol. thiamine-phosphate diphosphorylase (EC 2.5.1.3), encoded by SAG0192_RS114590. MetaNetX MNXR55960.
- ATP + Thiamin monophosphate → ADP + Thiamine diphosphate in the cytosol. thiamine-phosphate kinase (EC 2.7.4.16), encoded by SAG0192_RS112750 or WP_000241520.1.
- 2-Methyl-4-amino-5-hydroxymethylpyrimidine diphosphate + 4-Methyl-5-[2-(phosphonooxy)ethyl]-1,3-thiazole-2-carboxylate + 2 H+ ⇌ CO2 + Diphosphate + Thiamin monophosphate in the cytosol. Thiamine-phosphate diphosphorylase, encoded by 1105236.3.1269_5.peg.
- ATP + Thiamin → AMP + H+ + Thiamine diphosphate in the cytosol. Thiamin Pyrophosphokinase (Ec 2.7.6.2), encoded by SAG0192_RS112370. KEGG R00619; MetaNetX MNXR104886.
- H2O + Thiamin → 4-Amino-5-hydroxymethyl-2-methylpyrimidine + 4-Methyl-5-(2-hydroxyethyl)-thiazole + H+ in the cytosol. thiaminase (EC 3.5.99.2), encoded by SAG0192_RS0110690 or (WP_001263956.1 or SAG0192_RS114405). MetaNetX MNXR5106.
- 4-Amino-5-hydroxymethyl-2-methylpyrimidine + ATP → 4-Amino-2-methyl-5-phosphomethylpyrimidine + ADP + H+ in the cytosol. hydroxymethylpyrimidine kinase (ATP) (EC 2.7.1.49), encoded by SAG0192_RS114580. MetaNetX MNXR2985.
- 4-Amino-2-methyl-5-phosphomethylpyrimidine + ATP → 2-Methyl-4-amino-5-hydroxymethylpyrimidine diphosphate + ADP in the cytosol. phosphomethylpyrimidine kinase (EC 2.7.4.7), encoded by 1105236.3.1271_18.peg. MetaNetX MNXR69768.
- 4-Methyl-5-(2-hydroxyethyl)-thiazole + ATP → 4-Methyl-5-(2-phosphoethyl)-thiazole + ADP + H+ in the cytosol. hydroxyethylthiazole kinase (EC 2.7.1.50), encoded by SAG0192_RS114585 or WP_000280427.1. MetaNetX MNXR2946.